One subsystem of R_reduced_model_CF_WT_P4_Bio143 (LewisLabUCSD/iCHO3K), a genome-scale metabolic model of an organism or community that the file does not name: 3 reactions and 4 genes.

- H+ + o2 + NADPH + limnen c → h2o + NADP+ + (-)-trans-carveol in the cytosol. cytochrome P450 2C9, encoded by (LOC100754462 or LOC100754177 or LOC100753681) and Por.
- H+ + o2 + NADPH + limnen c → h2o + NADP+ + perillyl alcohol in the cytosol. cytochrome P450 2C9 (EC 1.14.13.49), encoded by (LOC100754462 or LOC100754177 or LOC100753681) and Por.
- H+ + o2 + NADPH + (+)-alpha-pinene → h2o + NADP+ + alpha-pinene-oxide in the cytosol. cytochrome P450 2C9, encoded by (LOC100754462 or LOC100754177 or LOC100753681) and Por.

Subsystem: LIMONENE AND PINENE DEGRADATION